Model Exported from COBRA Toolbox (emilpaulitz/PCM): Lysine biosynthesis
Organism: an organism or community that the file does not name
8 reactions and 8 genes.

- Adenosine 5-triphosphate + Aspartate => Adenosine 5-diphosphate + Aspartyl-4-phosphate in the chloroplast. ATP:L-aspartate 4-phosphotransferase (EC 2.7.2.4), encoded by ATSus_1_1G37910 or ATSus_1_3G11080 or ATSus_1_4G26870 or ATSus_1_5G21060. Rhea 23776, 23777; KEGG R00480; MetaNetX MNXR96085.
- Nicotinamide adenine dinucleotide phosphate + Orthophosphate + Aspartate 4-semialdehyde <=> Nicotinamide adenine dinucleotide phosphate - reduced + H+, proton + Aspartyl-4-phosphate in the chloroplast. L-Aspartate-4-semialdehyde:NADP+ oxidoreductase (phosphorylating) (EC 1.2.1.11), no gene assigned. Rhea 24284, 24285; KEGG R02291; MetaNetX MNXR96039.
- Nicotinamide adenine dinucleotide + Homoserine <=> Nicotinamide adenine dinucleotide - reduced + H+, proton + Aspartate 4-semialdehyde in the chloroplast. L-Homoserine:NAD+ oxidoreductase (EC 1.1.1.3), encoded by ATSus_1_1G37910 or ATSus_1_4G26870. Rhea 15757, 15758; KEGG R01773; MetaNetX MNXR100735.
- Nicotinamide adenine dinucleotide phosphate + Homoserine <=> Nicotinamide adenine dinucleotide phosphate - reduced + H+, proton + Aspartate 4-semialdehyde in the chloroplast. L-homoserine:NADP+ oxidoreductase (EC 1.1.1.3), encoded by ATSus_1_1G37910 or ATSus_1_4G26870. Rhea 15761, 15762; KEGG R01775; MetaNetX MNXR100734.
- H2O, water + Nicotinamide adenine dinucleotide + 2,3,4,5-Tetrahydrodipicolinate <=> Nicotinamide adenine dinucleotide - reduced + H+, proton + (2S,4S)-4-Hydroxy-2,3,4,5-tetrahydrodipicolinate in the chloroplast. 2,3,4,5-tetrahydrodipicolinate:NAD+ 4-oxidoreductase (EC 1.17.1.8), encoded by ATSus_1_2G42980 or ATSus_1_3G55270. Rhea 35323, 35324; KEGG R04198; MetaNetX MNXR108727.
- H2O, water + Nicotinamide adenine dinucleotide phosphate + 2,3,4,5-Tetrahydrodipicolinate <=> Nicotinamide adenine dinucleotide phosphate - reduced + H+, proton + (2S,4S)-4-Hydroxy-2,3,4,5-tetrahydrodipicolinate in the chloroplast. 2,3,4,5-tetrahydrodipicolinate:NADP+ 4-oxidoreductase (EC 1.17.1.8), encoded by ATSus_1_2G42980 or ATSus_1_3G55270. Rhea 35331, 35332; KEGG R04199; MetaNetX MNXR148597.
- alpha-Ketoglutarate, 2-Oxoglutarate + Diaminopimelate <=> H2O, water + Glutamate + H+, proton + 2,3,4,5-Tetrahydrodipicolinate in the chloroplast. LL-2,6-diaminoheptanedioate:2-oxoglutarate aminotransferase (EC 2.6.1.83), encoded by ATSus_1_4G40970. Rhea 23988, 23989; KEGG R07613; MetaNetX MNXR97144.
- Diaminopimelate <=> meso-Diaminopimelate in the chloroplast. LL-2,6-Diaminoheptanedioate 2-epimerase (EC 5.1.1.7), encoded by ATSus_1_3G49390. Rhea 15393, 15394; KEGG R02735; MetaNetX MNXR97143.

Genes: ATSus_1_1G37910, ATSus_1_3G11080, ATSus_1_4G26870, ATSus_1_5G21060, ATSus_1_3G49390, ATSus_1_2G42980, ATSus_1_3G55270, ATSus_1_4G40970